One subsystem of modelPP_PH20 (edkerk/pcSecYeastSpecies), a genome-scale metabolic model of Komagataella phaffii GS115: 6212 reactions and 186 genes (part 2 of 31).
The model file names no subsystems; reactions are grouped by the subsystem or pathway that their identifiers have in BiGG, VMH, KEGG or MetaCyc, so a group may be only a fragment of its pathway.

- ATP [cytoplasm] + H+ [peroxisome] + ADP [peroxisome] => H+ [cytoplasm] + ADP [cytoplasm] + ATP [peroxisome]. ADP/ATP transporter, peroxisomal, encoded by PAS_chr4_0347.
- ATP [cytoplasm] + H+ [peroxisome] + ADP [peroxisome] => H+ [cytoplasm] + ADP [cytoplasm] + ATP [peroxisome]. ADP/ATP transporter, peroxisomal, encoded by PAS_chr4_0122.
- Carnitine [mitochondrion] + O-Acetylcarnitine [cytoplasm] => O-Acetylcarnitine [mitochondrion] + Carnitine [cytoplasm]. carnithine-acetylcarnithine carrier, mitochondrial, encoded by PAS_chr2-2_0355.
- Carnitine [cytoplasm] + O-Octanoylcarnitine [peroxisome] <=> Carnitine [peroxisome] + O-Octanoylcarnitine [cytoplasm]. acetylcarnitine/carnitine mitochondrial shuttle, no gene assigned.
- Carnitine [cytoplasm] => Carnitine [extracellular]. L-carnitine reversible transport, encoded by PAS_chr2-1_0049.
- Carnitine [extracellular] => Carnitine [cytoplasm]. L-carnitine reversible transport, encoded by PAS_chr2-1_0049.
- GDP-D-mannose [cytoplasm] + Dolichyl phosphate [cytoplasm] => GDP [cytoplasm] + Dolichyl phosphate D-mannose [endoplasmic reticulum]. Dolichyl-phosphate D-mannosyltransferase, encoded by PAS_chr1-1_0459.
- H2O [cytoplasm] + ATP [cytoplasm] + Tetradecanoyl-CoA [cytoplasm] => H+ [cytoplasm] + Phosphate [cytoplasm] + ADP [cytoplasm] + Tetradecanoyl-CoA [peroxisome]. fatty acid peroxisomal transport via ABC system, encoded by PAS_chr3_0822.
- H2O [cytoplasm] + ATP [cytoplasm] + Tetradecanoyl-CoA [cytoplasm] => H+ [cytoplasm] + Phosphate [cytoplasm] + ADP [cytoplasm] + Tetradecanoyl-CoA [peroxisome]. fatty acid peroxisomal transport via ABC system, encoded by PAS_chr2-2_0272.
- H2O [cytoplasm] + ATP [cytoplasm] + Palmitoyl-CoA [cytoplasm] => H+ [cytoplasm] + Phosphate [cytoplasm] + ADP [cytoplasm] + Palmitoyl-CoA [peroxisome]. fatty acyl-CoA peroxisomal transport via ABC system, encoded by PAS_chr3_0822.
- H2O [cytoplasm] + ATP [cytoplasm] + Palmitoyl-CoA [cytoplasm] => H+ [cytoplasm] + Phosphate [cytoplasm] + ADP [cytoplasm] + Palmitoyl-CoA [peroxisome]. fatty acyl-CoA peroxisomal transport via ABC system, encoded by PAS_chr2-2_0272.
- H2O [cytoplasm] + ATP [cytoplasm] + Stearoyl-CoA [cytoplasm] => H+ [cytoplasm] + Phosphate [cytoplasm] + ADP [cytoplasm] + Stearoyl-CoA [peroxisome]. fatty acyl-CoA transport via ABC system, encoded by PAS_chr3_0822.
- H2O [cytoplasm] + ATP [cytoplasm] + Stearoyl-CoA [cytoplasm] => H+ [cytoplasm] + Phosphate [cytoplasm] + ADP [cytoplasm] + Stearoyl-CoA [peroxisome]. fatty acyl-CoA transport via ABC system, encoded by PAS_chr2-2_0272.
- H2O [cytoplasm] + ATP [cytoplasm] + Octadecenoyl-CoA [cytoplasm] => H+ [cytoplasm] + Phosphate [cytoplasm] + ADP [cytoplasm] + Octadecenoyl-CoA [peroxisome]. fatty acyl-CoA peroxisomal transport via ABC system, encoded by PAS_chr3_0822.
- H2O [cytoplasm] + ATP [cytoplasm] + Octadecenoyl-CoA [cytoplasm] => H+ [cytoplasm] + Phosphate [cytoplasm] + ADP [cytoplasm] + Octadecenoyl-CoA [peroxisome]. fatty acyl-CoA peroxisomal transport via ABC system, encoded by PAS_chr2-2_0272.
- FAD [cytoplasm] + FMN [mitochondrion] => FMN [cytoplasm] + FAD [mitochondrion]. FAD/FMN antiport, encoded by PAS_chr3_0429.
- Fe2+ [extracellular] => Fe2+ [cytoplasm]. iron (II) transport, encoded by PAS_chr4_0008.
- Fe2+ [cytoplasm] <=> Fe2+ [mitochondrion]. Fe2 transport into mitochondria via diffusion, no gene assigned.
- Fe2+ [extracellular] => Fe2+ [cytoplasm]. iron (II) transport, encoded by PAS_chr2-2_0009.
- H2O [extracellular] => H2O [cytoplasm]. H2O transport via diffusion, encoded by PAS_chr3_0763.
- H2O [cytoplasm] => H2O [extracellular]. H2O transport via diffusion, encoded by PAS_chr3_0763.
- Ammonium [extracellular] => Ammonium [cytoplasm]. ammonia reversible transport, encoded by PAS_chr1-4_0394.
- Ammonium [cytoplasm] => Ammonium [extracellular]. ammonia reversible transport, encoded by PAS_chr1-4_0394.
- Ammonium [extracellular] => Ammonium [cytoplasm]. ammonia reversible transport, encoded by PAS_chr2-2_0391.
- Ammonium [cytoplasm] => Ammonium [extracellular]. ammonia reversible transport, encoded by PAS_chr2-2_0391.
- H+ [cytoplasm] + Oxaloacetate [cytoplasm] => H+ [mitochondrion] + Oxaloacetate [mitochondrion]. oxaloacetate transport, mitochondrial, encoded by PAS_chr1-1_0081.
- H+ [cytoplasm] + Ornithine [mitochondrion] => H+ [mitochondrion] + Ornithine [cytoplasm]. ornithine mitochondrial transport via proton antiport, encoded by PAS_chr2-1_0530.
- H+ [cytoplasm] + Ornithine [cytoplasm] => H+ [extracellular] + Ornithine [extracellular]. orntithine reversible transport in via proton symport, encoded by PAS_chr1-1_0030.
- H+ [extracellular] + Ornithine [extracellular] => H+ [cytoplasm] + Ornithine [cytoplasm]. orntithine reversible transport in via proton symport, encoded by PAS_chr1-1_0030.
- H+ [cytoplasm] + Ornithine [cytoplasm] => H+ [extracellular] + Ornithine [extracellular]. orntithine reversible transport in via proton symport, encoded by PAS_chr1-4_0601.
- H+ [extracellular] + Ornithine [extracellular] => H+ [cytoplasm] + Ornithine [cytoplasm]. orntithine reversible transport in via proton symport, encoded by PAS_chr1-4_0601.
- H+ [cytoplasm] + Ornithine [mitochondrion] => H+ [mitochondrion] + Ornithine [cytoplasm]. ornithine mitochondrial transport via proton antiport, encoded by PAS_chr3_0100.
- Phosphate [extracellular] + H+ [extracellular] => H+ [cytoplasm] + Phosphate [cytoplasm]. phosphate reversible transport via symport, encoded by PAS_chr3_0495.
- H+ [cytoplasm] + Phosphate [cytoplasm] => Phosphate [extracellular] + H+ [extracellular]. phosphate reversible transport via symport, encoded by PAS_chr3_0495.
- Phosphate [extracellular] + H+ [extracellular] => H+ [cytoplasm] + Phosphate [cytoplasm]. phosphate reversible transport via symport, encoded by PAS_chr4_0337.
- H+ [cytoplasm] + Phosphate [cytoplasm] => Phosphate [extracellular] + H+ [extracellular]. phosphate reversible transport via symport, encoded by PAS_chr4_0337.
- Phosphate [extracellular] + H+ [extracellular] => H+ [cytoplasm] + Phosphate [cytoplasm]. phosphate reversible transport via symport, encoded by PAS_chr2-1_0235.
- H+ [cytoplasm] + Phosphate [cytoplasm] => Phosphate [extracellular] + H+ [extracellular]. phosphate reversible transport via symport, encoded by PAS_chr2-1_0235.
- Sulfate [extracellular] => Sulfate [cytoplasm]. sulfate irreversible uniport, encoded by PAS_chr1-1_0266.
- Sulfate [extracellular] => Sulfate [cytoplasm]. sulfate irreversible uniport, encoded by PAS_chr3_0489.
- H+ [cytoplasm] + GTP [cytoplasm] + GDP [mitochondrion] => H+ [mitochondrion] + GDP [cytoplasm] + GTP [mitochondrion]. GTP/GDP translocase, mitochondrial (electroneutral), encoded by PAS_chr3_0255.
- L-Alanine [mitochondrion] => L-Alanine [cytoplasm]. Alanine transport from mitochondia to cytoplasm, encoded by PAS_chr3_0434.
- H+ [cytoplasm] + L-Alanine [cytoplasm] => H+ [extracellular] + L-Alanine [extracellular]. L-alanine reversible transport via proton symport, encoded by PAS_chr4_0287.
- H+ [extracellular] + L-Alanine [extracellular] => H+ [cytoplasm] + L-Alanine [cytoplasm]. L-alanine reversible transport via proton symport, encoded by PAS_chr4_0287.
- H+ [cytoplasm] + L-Alanine [cytoplasm] => H+ [extracellular] + L-Alanine [extracellular]. L-alanine reversible transport via proton symport, encoded by PAS_chr1-4_0479.
- H+ [extracellular] + L-Alanine [extracellular] => H+ [cytoplasm] + L-Alanine [cytoplasm]. L-alanine reversible transport via proton symport, encoded by PAS_chr1-4_0479.
- H+ [cytoplasm] + L-Alanine [cytoplasm] => H+ [extracellular] + L-Alanine [extracellular]. L-alanine reversible transport via proton symport, encoded by PAS_chr2-1_0129.
- H+ [extracellular] + L-Alanine [extracellular] => H+ [cytoplasm] + L-Alanine [cytoplasm]. L-alanine reversible transport via proton symport, encoded by PAS_chr2-1_0129.
- H+ [cytoplasm] + L-Alanine [cytoplasm] => H+ [extracellular] + L-Alanine [extracellular]. L-alanine reversible transport via proton symport, encoded by PAS_chr1-1_0030.
- H+ [extracellular] + L-Alanine [extracellular] => H+ [cytoplasm] + L-Alanine [cytoplasm]. L-alanine reversible transport via proton symport, encoded by PAS_chr1-1_0030.
- H+ [cytoplasm] + L-Alanine [cytoplasm] => H+ [extracellular] + L-Alanine [extracellular]. L-alanine reversible transport via proton symport, encoded by PAS_chr2-1_0649.
- H+ [extracellular] + L-Alanine [extracellular] => H+ [cytoplasm] + L-Alanine [cytoplasm]. L-alanine reversible transport via proton symport, encoded by PAS_chr2-1_0649.
- CoA [cytoplasm] => CoA [mitochondrion]. CoA transporter (mitochondrial), irreversible, encoded by PAS_chr1-3_0250.
- 2 H+ [cytoplasm] + UTP [cytoplasm] + UMP [mitochondrion] => 2 H+ [mitochondrion] + UMP [cytoplasm] + UTP [mitochondrion]. UTP/UMP antiport, encoded by PAS_chr1-4_0423.
- L-Isoleucine [mitochondrion] => L-Isoleucine [cytoplasm]. Isoleucine transport from mitochondria to cytosol, encoded by PAS_chr3_0434.
- H+ [cytoplasm] + L-Isoleucine [cytoplasm] => H+ [extracellular] + L-Isoleucine [extracellular]. L-isoleucine reversible transport via proton symport, encoded by PAS_chr1-4_0479.
- H+ [extracellular] + L-Isoleucine [extracellular] => H+ [cytoplasm] + L-Isoleucine [cytoplasm]. L-isoleucine reversible transport via proton symport, encoded by PAS_chr1-4_0479.
- H+ [cytoplasm] + L-Isoleucine [cytoplasm] => H+ [extracellular] + L-Isoleucine [extracellular]. L-isoleucine reversible transport via proton symport, encoded by PAS_chr1-1_0030.
- H+ [extracellular] + L-Isoleucine [extracellular] => H+ [cytoplasm] + L-Isoleucine [cytoplasm]. L-isoleucine reversible transport via proton symport, encoded by PAS_chr1-1_0030.
- H+ [vacuole] + L-Isoleucine [cytoplasm] => H+ [cytoplasm] + L-Isoleucine [vacuole]. L-isoleucine transport in via proton antiport (vacuolar), encoded by PAS_chr3_0226.
- H+ [vacuole] + L-Isoleucine [vacuole] => H+ [cytoplasm] + L-Isoleucine [cytoplasm]. L-isoleucine transport out via proton symport, vacuolar, encoded by PAS_chr3_0295.
- H+ [vacuole] + L-Isoleucine [vacuole] => H+ [cytoplasm] + L-Isoleucine [cytoplasm]. L-isoleucine transport out via proton symport, vacuolar, encoded by PAS_chr2-2_0343.
- H+ [vacuole] + L-Isoleucine [vacuole] => H+ [cytoplasm] + L-Isoleucine [cytoplasm]. L-isoleucine transport out via proton symport, vacuolar, encoded by PAS_chr3_0226.
- H+ [vacuole] + L-Cystine [vacuole] => H+ [cytoplasm] + L-Cystine [cytoplasm]. L-cystine transport via proton symport (vacuolar), encoded by PAS_chr3_0821.
- H+ [vacuole] + L-Cystine [vacuole] => H+ [cytoplasm] + L-Cystine [cytoplasm]. L-cystine transport via proton symport (vacuolar), encoded by PAS_chr3_0226.
- H+ [vacuole] + L-Aspartate [vacuole] => H+ [cytoplasm] + L-Aspartate [cytoplasm]. L-aspartate transport out via proton symport, vacuolar, encoded by PAS_chr2-2_0160.
- H+ [cytoplasm] + NADPH [cytoplasm] + Ubiquinone-6 [mitochondrion] => NADP [cytoplasm] + Ubiquinol-6 [mitochondrion]. NADPH dehydrogenase, cytosolic/mitochondrial, encoded by PAS_chr1-4_0299.
- H2O [cytoplasm] + ATP [cytoplasm] + Eicosanoyl-CoA [cytoplasm] => H+ [cytoplasm] + Phosphate [cytoplasm] + ADP [cytoplasm] + Eicosanoyl-CoA [peroxisome]. peroxisomal transport of eicosanoyl-CoA, encoded by PAS_chr3_0822.
- H2O [cytoplasm] + ATP [cytoplasm] + Eicosanoyl-CoA [cytoplasm] => H+ [cytoplasm] + Phosphate [cytoplasm] + ADP [cytoplasm] + Eicosanoyl-CoA [peroxisome]. peroxisomal transport of eicosanoyl-CoA, encoded by PAS_chr2-2_0272.
- H2O [cytoplasm] + ATP [cytoplasm] + Docosanoyl-CoA [cytoplasm] => H+ [cytoplasm] + Phosphate [cytoplasm] + ADP [cytoplasm] + Docosanoyl-CoA [peroxisome]. peroxisomal transport of docosanoyl-CoA, encoded by PAS_chr3_0822.
- H2O [cytoplasm] + ATP [cytoplasm] + Docosanoyl-CoA [cytoplasm] => H+ [cytoplasm] + Phosphate [cytoplasm] + ADP [cytoplasm] + Docosanoyl-CoA [peroxisome]. peroxisomal transport of docosanoyl-CoA, encoded by PAS_chr2-2_0272.
- PAS_chr1-4_0080_folding [endoplasmic reticulum] => FACOAL260_no_3_fwd_complex [cytoplasm]. FACOAL260_no_3_fwd_complex_formation, no gene assigned.
- PAS_chr1-1_0200_folding [mitochondrion] => PHEPYRAT_no_2_fwd_complex [cytoplasm]. PHEPYRAT_no_2_fwd_complex_formation, no gene assigned.
- PAS_chr1-1_0200_folding [mitochondrion] => PHEPYRAT_no_2_rvs_complex [cytoplasm]. PHEPYRAT_no_2_rvs_complex_formation, no gene assigned.
- PAS_chr1-1_0200_folding [mitochondrion] => TYRPYRAT_no_2_fwd_complex [cytoplasm]. TYRPYRAT_no_2_fwd_complex_formation, no gene assigned.
- PAS_chr1-1_0200_folding [mitochondrion] => TYRPYRAT_no_2_rvs_complex [cytoplasm]. TYRPYRAT_no_2_rvs_complex_formation, no gene assigned.
- PAS_chr2-1_0545_folding [peroxisome] => FACOAL180p_no_2_fwd_complex [cytoplasm]. FACOAL180p_no_2_fwd_complex_formation, no gene assigned.
- PAS_chr2-1_0545_folding [peroxisome] => FACOAL181p_no_2_fwd_complex [cytoplasm]. FACOAL181p_no_2_fwd_complex_formation, no gene assigned.
- PAS_chr2-1_0545_folding [peroxisome] => FACOAL182p_no_2_fwd_complex [cytoplasm]. FACOAL182p_no_2_fwd_complex_formation, no gene assigned.
- PAS_chr2-1_0545_folding [peroxisome] => FACOAL183p_no_2_fwd_complex [cytoplasm]. FACOAL183p_no_2_fwd_complex_formation, no gene assigned.
- PAS_chr1-4_0080_folding [endoplasmic reticulum] => FACOAL240_no_3_fwd_complex [cytoplasm]. FACOAL240_no_3_fwd_complex_formation, no gene assigned.
- PAS_chr2-1_0545_folding [peroxisome] => PTE141x_no_1_fwd_complex [cytoplasm]. PTE141x_no_1_fwd_complex_formation, no gene assigned.
- PAS_chr2-1_0545_folding [peroxisome] => PTE161x_no_1_fwd_complex [cytoplasm]. PTE161x_no_1_fwd_complex_formation, no gene assigned.
- PAS_chr2-1_0545_folding [peroxisome] => PTE181x_no_1_fwd_complex [cytoplasm]. PTE181x_no_1_fwd_complex_formation, no gene assigned.
- PAS_chr2-1_0545_folding [peroxisome] => PTE182x_no_1_fwd_complex [cytoplasm]. PTE182x_no_1_fwd_complex_formation, no gene assigned.
- PAS_chr2-1_0545_folding [peroxisome] => PTE183x_no_1_fwd_complex [cytoplasm]. PTE183x_no_1_fwd_complex_formation, no gene assigned.
- PAS_chr2-1_0545_folding [peroxisome] => PTE260x_no_1_fwd_complex [cytoplasm]. PTE260x_no_1_fwd_complex_formation, no gene assigned.
- PAS_chr4_0598_folding [endoplasmic reticulum] => SGPL12_no_1_fwd_complex [cytoplasm]. SGPL12_no_1_fwd_complex_formation, no gene assigned.
- PAS_chr4_0866_folding [vacuolar membrane] => IPC116PLC_PP_no_1_fwd_complex [cytoplasm]. IPC116PLC_PP_no_1_fwd_complex_formation, no gene assigned.
- PAS_chr4_0866_folding [vacuolar membrane] => IPC118PLC_PP_no_1_fwd_complex [cytoplasm]. IPC118PLC_PP_no_1_fwd_complex_formation, no gene assigned.
- PAS_chr4_0866_folding [vacuolar membrane] => IPC424PLC_PP_no_1_fwd_complex [cytoplasm]. IPC424PLC_PP_no_1_fwd_complex_formation, no gene assigned.
- PAS_chr4_0866_folding [vacuolar membrane] => IPC426PLC_PP_no_1_fwd_complex [cytoplasm]. IPC426PLC_PP_no_1_fwd_complex_formation, no gene assigned.
- PAS_chr4_0866_folding [vacuolar membrane] => mip2c424plc_pp_no_1_fwd_complex [cytoplasm]. mip2c424plc_pp_no_1_fwd_complex_formation, no gene assigned.
- PAS_chr4_0866_folding [vacuolar membrane] => mip2c426plc_pp_no_1_fwd_complex [cytoplasm]. mip2c426plc_pp_no_1_fwd_complex_formation, no gene assigned.
- PAS_chr4_0866_folding [vacuolar membrane] => mipc424plc_pp_no_1_fwd_complex [cytoplasm]. mipc424plc_pp_no_1_fwd_complex_formation, no gene assigned.
- PAS_chr4_0866_folding [vacuolar membrane] => mipc426plc_pp_no_1_fwd_complex [cytoplasm]. mipc426plc_pp_no_1_fwd_complex_formation, no gene assigned.
- PAS_chr2-2_0105_folding [Golgi] => G13MTg_no_4_fwd_complex [cytoplasm]. G13MTg_no_4_fwd_complex_formation, no gene assigned.
- PAS_chr2-2_0105_folding [Golgi] => G16MTg_no_4_fwd_complex [cytoplasm]. G16MTg_no_4_fwd_complex_formation, no gene assigned.
- PAS_chr1-4_0080_folding [endoplasmic reticulum] => FACOAL240p_no_1_fwd_complex [cytoplasm]. FACOAL240p_no_1_fwd_complex_formation, no gene assigned.
- PAS_chr1-4_0080_folding [endoplasmic reticulum] => FACOAL260p_no_1_fwd_complex [cytoplasm]. FACOAL260p_no_1_fwd_complex_formation, no gene assigned.
- PAS_chr1-4_0538_folding [peroxisome] => FAO182p_even_even_no_1_fwd_complex [cytoplasm]. FAO182p_even_even_no_1_fwd_complex_formation, no gene assigned.
- PAS_chr1-4_0663_folding [peroxisome] => FAO182p_even_even_no_2_fwd_complex [cytoplasm]. FAO182p_even_even_no_2_fwd_complex_formation, no gene assigned.
- PAS_chr3_0975_folding [peroxisome] => FAO182p_even_even_no_3_fwd_complex [cytoplasm]. FAO182p_even_even_no_3_fwd_complex_formation, no gene assigned.
- PAS_chr2-1_0776_folding [peroxisome] => FAO182p_even_even_no_5_fwd_complex [cytoplasm]. FAO182p_even_even_no_5_fwd_complex_formation, no gene assigned.
- PAS_chr1-4_0538_folding [peroxisome] => FAO182p_even_odd_no_1_fwd_complex [cytoplasm]. FAO182p_even_odd_no_1_fwd_complex_formation, no gene assigned.
- PAS_chr1-4_0663_folding [peroxisome] => FAO182p_even_odd_no_2_fwd_complex [cytoplasm]. FAO182p_even_odd_no_2_fwd_complex_formation, no gene assigned.
- PAS_chr3_0975_folding [peroxisome] => FAO182p_even_odd_no_3_fwd_complex [cytoplasm]. FAO182p_even_odd_no_3_fwd_complex_formation, no gene assigned.
- PAS_chr2-1_0776_folding [peroxisome] => FAO182p_even_odd_no_5_fwd_complex [cytoplasm]. FAO182p_even_odd_no_5_fwd_complex_formation, no gene assigned.
- PAS_chr1-4_0538_folding [peroxisome] => FAO182p_odd_odd_no_1_fwd_complex [cytoplasm]. FAO182p_odd_odd_no_1_fwd_complex_formation, no gene assigned.
- PAS_chr1-4_0663_folding [peroxisome] => FAO182p_odd_odd_no_2_fwd_complex [cytoplasm]. FAO182p_odd_odd_no_2_fwd_complex_formation, no gene assigned.
- PAS_chr2-1_0776_folding [peroxisome] => FAO182p_odd_odd_no_4_fwd_complex [cytoplasm]. FAO182p_odd_odd_no_4_fwd_complex_formation, no gene assigned.
- PAS_chr2-1_0545_folding [peroxisome] => PTE12x_no_1_fwd_complex [cytoplasm]. PTE12x_no_1_fwd_complex_formation, no gene assigned.
- PAS_chr4_0866_folding [vacuolar membrane] => IPC124PLC_PP_no_1_fwd_complex [cytoplasm]. IPC124PLC_PP_no_1_fwd_complex_formation, no gene assigned.
- PAS_chr4_0866_folding [vacuolar membrane] => IPC126PLC_PP_no_1_fwd_complex [cytoplasm]. IPC126PLC_PP_no_1_fwd_complex_formation, no gene assigned.
- PAS_chr4_0866_folding [vacuolar membrane] => IPC224PLC_PP_no_1_fwd_complex [cytoplasm]. IPC224PLC_PP_no_1_fwd_complex_formation, no gene assigned.
- PAS_chr4_0866_folding [vacuolar membrane] => IPC226PLC_PP_no_1_fwd_complex [cytoplasm]. IPC226PLC_PP_no_1_fwd_complex_formation, no gene assigned.
- PAS_chr4_0866_folding [vacuolar membrane] => IPC324PLC_PP_no_1_fwd_complex [cytoplasm]. IPC324PLC_PP_no_1_fwd_complex_formation, no gene assigned.
- PAS_chr4_0866_folding [vacuolar membrane] => IPC326PLC_PP_no_1_fwd_complex [cytoplasm]. IPC326PLC_PP_no_1_fwd_complex_formation, no gene assigned.
- PAS_chr4_0866_folding [vacuolar membrane] => MIP2C124PLC_PP_no_1_fwd_complex [cytoplasm]. MIP2C124PLC_PP_no_1_fwd_complex_formation, no gene assigned.
- PAS_chr4_0866_folding [vacuolar membrane] => MIP2C126PLC_PP_no_1_fwd_complex [cytoplasm]. MIP2C126PLC_PP_no_1_fwd_complex_formation, no gene assigned.
- PAS_chr4_0866_folding [vacuolar membrane] => MIP2C224PLC_PP_no_1_fwd_complex [cytoplasm]. MIP2C224PLC_PP_no_1_fwd_complex_formation, no gene assigned.
- PAS_chr4_0866_folding [vacuolar membrane] => MIP2C226PLC_PP_no_1_fwd_complex [cytoplasm]. MIP2C226PLC_PP_no_1_fwd_complex_formation, no gene assigned.
- PAS_chr4_0866_folding [vacuolar membrane] => MIP2C324PLC_PP_no_1_fwd_complex [cytoplasm]. MIP2C324PLC_PP_no_1_fwd_complex_formation, no gene assigned.
- PAS_chr4_0866_folding [vacuolar membrane] => MIP2C326PLC_PP_no_1_fwd_complex [cytoplasm]. MIP2C326PLC_PP_no_1_fwd_complex_formation, no gene assigned.
- PAS_chr4_0866_folding [vacuolar membrane] => MIPC124PLC_PP_no_1_fwd_complex [cytoplasm]. MIPC124PLC_PP_no_1_fwd_complex_formation, no gene assigned.
- PAS_chr4_0866_folding [vacuolar membrane] => MIPC126PLC_PP_no_1_fwd_complex [cytoplasm]. MIPC126PLC_PP_no_1_fwd_complex_formation, no gene assigned.
- PAS_chr4_0866_folding [vacuolar membrane] => MIPC224PLC_PP_no_1_fwd_complex [cytoplasm]. MIPC224PLC_PP_no_1_fwd_complex_formation, no gene assigned.
- PAS_chr4_0866_folding [vacuolar membrane] => MIPC226PLC_PP_no_1_fwd_complex [cytoplasm]. MIPC226PLC_PP_no_1_fwd_complex_formation, no gene assigned.
- PAS_chr4_0866_folding [vacuolar membrane] => MIPC324PLC_PP_no_1_fwd_complex [cytoplasm]. MIPC324PLC_PP_no_1_fwd_complex_formation, no gene assigned.
- PAS_chr4_0866_folding [vacuolar membrane] => MIPC326PLC_PP_no_1_fwd_complex [cytoplasm]. MIPC326PLC_PP_no_1_fwd_complex_formation, no gene assigned.
- PAS_chr2-2_0496_folding [mitochondrion] => 4HGLSDm_no_1_fwd_complex [cytoplasm]. 4HGLSDm_no_1_fwd_complex_formation, no gene assigned.
- PAS_chr2-2_0496_folding [mitochondrion] => 4HGLSDm_no_1_rvs_complex [cytoplasm]. 4HGLSDm_no_1_rvs_complex_formation, no gene assigned.
- PAS_chr1-4_0304_folding [peroxisome] => ACACT1m_no_1_fwd_complex [cytoplasm]. ACACT1m_no_1_fwd_complex_formation, no gene assigned.
- PAS_chr2-1_0111_folding [mitochondrion] => ADK3m_no_1_fwd_complex [cytoplasm]. ADK3m_no_1_fwd_complex_formation, no gene assigned.
- PAS_chr2-1_0111_folding [mitochondrion] => ADK3m_no_1_rvs_complex [cytoplasm]. ADK3m_no_1_rvs_complex_formation, no gene assigned.
- PAS_chr2-1_0111_folding [mitochondrion] => ADK4m_no_1_fwd_complex [cytoplasm]. ADK4m_no_1_fwd_complex_formation, no gene assigned.
- PAS_chr2-1_0111_folding [mitochondrion] => ADK4m_no_1_rvs_complex [cytoplasm]. ADK4m_no_1_rvs_complex_formation, no gene assigned.
- PAS_chr2-1_0089_folding [mitochondrion] => AKGDam_no_1_fwd_complex [cytoplasm]. AKGDam_no_1_fwd_complex_formation, no gene assigned.
- PAS_chr2-1_0089_folding [mitochondrion] => AKGDam_no_1_rvs_complex [cytoplasm]. AKGDam_no_1_rvs_complex_formation, no gene assigned.
- PAS_chr1-3_0094_folding [mitochondrion] => AKGDam_no_3_fwd_complex [cytoplasm]. AKGDam_no_3_fwd_complex_formation, no gene assigned.
- PAS_chr1-3_0094_folding [mitochondrion] => AKGDam_no_3_rvs_complex [cytoplasm]. AKGDam_no_3_rvs_complex_formation, no gene assigned.
- PAS_chr2-1_0649_folding [vacuolar membrane] => ALAt2r_no_5_fwd_complex [cytoplasm]. ALAt2r_no_5_fwd_complex_formation, no gene assigned.
- PAS_chr2-1_0649_folding [vacuolar membrane] => ALAt2r_no_5_rvs_complex [cytoplasm]. ALAt2r_no_5_rvs_complex_formation, no gene assigned.
- PAS_chr3_0482_folding [mitochondrion] => ALATA_Lm_no_1_fwd_complex [cytoplasm]. ALATA_Lm_no_1_fwd_complex_formation, no gene assigned.
- PAS_chr3_0482_folding [mitochondrion] => ALATA_Lm_no_1_rvs_complex [cytoplasm]. ALATA_Lm_no_1_rvs_complex_formation, no gene assigned.
- PAS_chr2-1_0506_folding [nucleus] => ALDD20xm_no_1_fwd_complex [cytoplasm]. ALDD20xm_no_1_fwd_complex_formation, no gene assigned.
- PAS_chr2-1_0506_folding [nucleus] => ALDD20y_no_1_fwd_complex [cytoplasm]. ALDD20y_no_1_fwd_complex_formation, no gene assigned.
- PAS_chr2-1_0506_folding [nucleus] => ALDD20ym_no_1_fwd_complex [cytoplasm]. ALDD20ym_no_1_fwd_complex_formation, no gene assigned.
- PAS_chr2-1_0506_folding [nucleus] => ALDD2y_no_1_fwd_complex [cytoplasm]. ALDD2y_no_1_fwd_complex_formation, no gene assigned.
- PAS_chr2-1_0506_folding [nucleus] => ALDD2ym_no_1_fwd_complex [cytoplasm]. ALDD2ym_no_1_fwd_complex_formation, no gene assigned.
- PAS_chr2-1_0400_folding [mitochondrion] => AMID_no_1_fwd_complex [cytoplasm]. AMID_no_1_fwd_complex_formation, no gene assigned.
- PAS_chr2-1_0649_folding [vacuolar membrane] => ASPt2r_no_4_fwd_complex [cytoplasm]. ASPt2r_no_4_fwd_complex_formation, no gene assigned.
- PAS_chr2-1_0649_folding [vacuolar membrane] => ASPt2r_no_4_rvs_complex [cytoplasm]. ASPt2r_no_4_rvs_complex_formation, no gene assigned.
- PAS_chr4_0210_folding [mitochondrion] => ATPtm_H_no_1_fwd_complex [cytoplasm]. ATPtm_H_no_1_fwd_complex_formation, no gene assigned.
- PAS_chr1-1_0432_folding [mitochondrion] => DPRm_no_1_fwd_complex [cytoplasm]. DPRm_no_1_fwd_complex_formation, no gene assigned.
- PAS_chr1-1_0200_folding [mitochondrion] => EHGLATm_no_1_fwd_complex [cytoplasm]. EHGLATm_no_1_fwd_complex_formation, no gene assigned.
- PAS_chr2-2_0272_folding [peroxisome] => FA141COAabcp_no_2_fwd_complex [cytoplasm]. FA141COAabcp_no_2_fwd_complex_formation, no gene assigned.
- PAS_chr2-2_0272_folding [peroxisome] => FA161COAabcp_no_2_fwd_complex [cytoplasm]. FA161COAabcp_no_2_fwd_complex_formation, no gene assigned.
- PAS_chr1-4_0538_folding [peroxisome] => FAO141p_even_no_1_fwd_complex [cytoplasm]. FAO141p_even_no_1_fwd_complex_formation, no gene assigned.
- PAS_chr1-4_0663_folding [peroxisome] => FAO141p_even_no_2_fwd_complex [cytoplasm]. FAO141p_even_no_2_fwd_complex_formation, no gene assigned.
- PAS_chr3_0975_folding [peroxisome] => FAO141p_even_no_3_fwd_complex [cytoplasm]. FAO141p_even_no_3_fwd_complex_formation, no gene assigned.
- PAS_chr2-1_0776_folding [peroxisome] => FAO141p_even_no_5_fwd_complex [cytoplasm]. FAO141p_even_no_5_fwd_complex_formation, no gene assigned.
- PAS_chr1-4_0538_folding [peroxisome] => FAO141p_odd_no_1_fwd_complex [cytoplasm]. FAO141p_odd_no_1_fwd_complex_formation, no gene assigned.
- PAS_chr1-4_0663_folding [peroxisome] => FAO141p_odd_no_2_fwd_complex [cytoplasm]. FAO141p_odd_no_2_fwd_complex_formation, no gene assigned.
- PAS_chr2-1_0776_folding [peroxisome] => FAO141p_odd_no_4_fwd_complex [cytoplasm]. FAO141p_odd_no_4_fwd_complex_formation, no gene assigned.
- PAS_chr1-4_0538_folding [peroxisome] => FAO161p_even_no_1_fwd_complex [cytoplasm]. FAO161p_even_no_1_fwd_complex_formation, no gene assigned.
- PAS_chr1-4_0663_folding [peroxisome] => FAO161p_even_no_2_fwd_complex [cytoplasm]. FAO161p_even_no_2_fwd_complex_formation, no gene assigned.
- PAS_chr3_0975_folding [peroxisome] => FAO161p_even_no_3_fwd_complex [cytoplasm]. FAO161p_even_no_3_fwd_complex_formation, no gene assigned.
- PAS_chr2-1_0776_folding [peroxisome] => FAO161p_even_no_5_fwd_complex [cytoplasm]. FAO161p_even_no_5_fwd_complex_formation, no gene assigned.
- PAS_chr1-4_0538_folding [peroxisome] => FAO161p_odd_no_1_fwd_complex [cytoplasm]. FAO161p_odd_no_1_fwd_complex_formation, no gene assigned.
- PAS_chr1-4_0663_folding [peroxisome] => FAO161p_odd_no_2_fwd_complex [cytoplasm]. FAO161p_odd_no_2_fwd_complex_formation, no gene assigned.
- PAS_chr2-1_0776_folding [peroxisome] => FAO161p_odd_no_4_fwd_complex [cytoplasm]. FAO161p_odd_no_4_fwd_complex_formation, no gene assigned.
- PAS_chr1-4_0538_folding [peroxisome] => FAO181p_even_no_1_fwd_complex [cytoplasm]. FAO181p_even_no_1_fwd_complex_formation, no gene assigned.
- PAS_chr1-4_0663_folding [peroxisome] => FAO181p_even_no_2_fwd_complex [cytoplasm]. FAO181p_even_no_2_fwd_complex_formation, no gene assigned.
- PAS_chr3_0975_folding [peroxisome] => FAO181p_even_no_3_fwd_complex [cytoplasm]. FAO181p_even_no_3_fwd_complex_formation, no gene assigned.
- PAS_chr2-1_0776_folding [peroxisome] => FAO181p_even_no_5_fwd_complex [cytoplasm]. FAO181p_even_no_5_fwd_complex_formation, no gene assigned.
- PAS_chr1-4_0538_folding [peroxisome] => FAO181p_odd_no_1_fwd_complex [cytoplasm]. FAO181p_odd_no_1_fwd_complex_formation, no gene assigned.
- PAS_chr1-4_0663_folding [peroxisome] => FAO181p_odd_no_2_fwd_complex [cytoplasm]. FAO181p_odd_no_2_fwd_complex_formation, no gene assigned.
- PAS_chr2-1_0776_folding [peroxisome] => FAO181p_odd_no_4_fwd_complex [cytoplasm]. FAO181p_odd_no_4_fwd_complex_formation, no gene assigned.
- PAS_chr3_0225_folding [peroxisome] => FRDcm_no_1_fwd_complex [cytoplasm]. FRDcm_no_1_fwd_complex_formation, no gene assigned.
- PAS_chr1-4_0570_folding [vacuolar membrane] => FRUt2_no_1_fwd_complex [cytoplasm]. FRUt2_no_1_fwd_complex_formation, no gene assigned.
- PAS_chr2-2_0105_folding [Golgi] => G12MT1g_no_4_fwd_complex [cytoplasm]. G12MT1g_no_4_fwd_complex_formation, no gene assigned.
- PAS_chr2-2_0105_folding [Golgi] => G12MT2g_no_4_fwd_complex [cytoplasm]. G12MT2g_no_4_fwd_complex_formation, no gene assigned.
- PAS_chr3_0141_folding [vacuolar membrane] => G3PCt_no_1_fwd_complex [cytoplasm]. G3PCt_no_1_fwd_complex_formation, no gene assigned.
- PAS_chr3_0141_folding [vacuolar membrane] => G3PCt_no_1_rvs_complex [cytoplasm]. G3PCt_no_1_rvs_complex_formation, no gene assigned.
- PAS_chr1-4_0570_folding [vacuolar membrane] => GALt2_no_1_fwd_complex [cytoplasm]. GALt2_no_1_fwd_complex_formation, no gene assigned.
- PAS_FragB_0053_folding [mitochondrion] => GCC2am_no_1_fwd_complex [cytoplasm]. GCC2am_no_1_fwd_complex_formation, no gene assigned.
- PAS_FragB_0053_folding [mitochondrion] => GCC2am_no_1_rvs_complex [cytoplasm]. GCC2am_no_1_rvs_complex_formation, no gene assigned.
- PAS_chr2-2_0492_folding [mitochondrion] => GCC2am_no_3_fwd_complex [cytoplasm]. GCC2am_no_3_fwd_complex_formation, no gene assigned.
- PAS_chr2-2_0492_folding [mitochondrion] => GCC2am_no_3_rvs_complex [cytoplasm]. GCC2am_no_3_rvs_complex_formation, no gene assigned.
- PAS_FragB_0009_folding [mitochondrion] => GCC2am_no_4_fwd_complex [cytoplasm]. GCC2am_no_4_fwd_complex_formation, no gene assigned.
- PAS_FragB_0009_folding [mitochondrion] => GCC2am_no_4_rvs_complex [cytoplasm]. GCC2am_no_4_rvs_complex_formation, no gene assigned.
- PAS_FragB_0053_folding [mitochondrion] => GCC2cm_no_1_fwd_complex [cytoplasm]. GCC2cm_no_1_fwd_complex_formation, no gene assigned.
- PAS_FragB_0053_folding [mitochondrion] => GCC2cm_no_1_rvs_complex [cytoplasm]. GCC2cm_no_1_rvs_complex_formation, no gene assigned.
- PAS_chr2-2_0492_folding [mitochondrion] => GCC2cm_no_3_fwd_complex [cytoplasm]. GCC2cm_no_3_fwd_complex_formation, no gene assigned.
- PAS_chr2-2_0492_folding [mitochondrion] => GCC2cm_no_3_rvs_complex [cytoplasm]. GCC2cm_no_3_rvs_complex_formation, no gene assigned.
- PAS_FragB_0009_folding [mitochondrion] => GCC2cm_no_4_fwd_complex [cytoplasm]. GCC2cm_no_4_fwd_complex_formation, no gene assigned.
- PAS_FragB_0009_folding [mitochondrion] => GCC2cm_no_4_rvs_complex [cytoplasm]. GCC2cm_no_4_rvs_complex_formation, no gene assigned.
- PAS_chr1-4_0570_folding [vacuolar membrane] => GLCt1_no_1_fwd_complex [cytoplasm]. GLCt1_no_1_fwd_complex_formation, no gene assigned.
- PAS_FragB_0053_folding [mitochondrion] => GLYCLm_no_1_fwd_complex [cytoplasm]. GLYCLm_no_1_fwd_complex_formation, no gene assigned.
- PAS_chr2-2_0492_folding [mitochondrion] => GLYCLm_no_3_fwd_complex [cytoplasm]. GLYCLm_no_3_fwd_complex_formation, no gene assigned.
- PAS_FragB_0009_folding [mitochondrion] => GLYCLm_no_4_fwd_complex [cytoplasm]. GLYCLm_no_4_fwd_complex_formation, no gene assigned.
- PAS_chr4_0840_folding [endoplasmic reticulum] => GTHP_no_2_fwd_complex [cytoplasm]. GTHP_no_2_fwd_complex_formation, no gene assigned.
- PAS_chr4_0840_folding [endoplasmic reticulum] => GTHP_no_2_rvs_complex [cytoplasm]. GTHP_no_2_rvs_complex_formation, no gene assigned.
- PAS_chr2-2_0168_folding [mitochondrion] => HICITDm_no_1_fwd_complex [cytoplasm]. HICITDm_no_1_fwd_complex_formation, no gene assigned.
- PAS_chr2-2_0168_folding [mitochondrion] => HICITDm_no_1_rvs_complex [cytoplasm]. HICITDm_no_1_rvs_complex_formation, no gene assigned.
- PAS_chr2-2_0496_folding [mitochondrion] => HPROxm_no_1_fwd_complex [cytoplasm]. HPROxm_no_1_fwd_complex_formation, no gene assigned.
- PAS_chr2-2_0496_folding [mitochondrion] => HPROym_no_1_fwd_complex [cytoplasm]. HPROym_no_1_fwd_complex_formation, no gene assigned.
- PAS_chr2-1_0120_folding [mitochondrion] + PAS_chr4_0580_folding [mitochondrion] => ICDHxm_no_1_fwd_complex [cytoplasm]. ICDHxm_no_1_fwd_complex_formation, no gene assigned.
- PAS_chr1-1_0233_folding [mitochondrion] => ICDHym_no_1_fwd_complex [cytoplasm]. ICDHym_no_1_fwd_complex_formation, no gene assigned.
- PAS_chr2-1_0580_folding [endoplasmic reticulum] => ICDHyp_no_1_fwd_complex [cytoplasm]. ICDHyp_no_1_fwd_complex_formation, no gene assigned.
- PAS_chr4_0248_folding [mitochondrion] => ILETAm_no_1_fwd_complex [cytoplasm]. ILETAm_no_1_fwd_complex_formation, no gene assigned.
- PAS_chr4_0248_folding [mitochondrion] => ILETAm_no_1_rvs_complex [cytoplasm]. ILETAm_no_1_rvs_complex_formation, no gene assigned.
- PAS_chr2-2_0407_folding [mitochondrion] + PAS_chr3_0831_folding [mitochondrion] => ITCOALm_no_1_fwd_complex [cytoplasm]. ITCOALm_no_1_fwd_complex_formation, no gene assigned.
- PAS_chr2-2_0407_folding [mitochondrion] + PAS_chr3_0831_folding [mitochondrion] => ITCOALm_no_1_rvs_complex [cytoplasm]. ITCOALm_no_1_rvs_complex_formation, no gene assigned.
- PAS_chr4_0248_folding [mitochondrion] => LEUTAm_no_1_fwd_complex [cytoplasm]. LEUTAm_no_1_fwd_complex_formation, no gene assigned.
- PAS_chr4_0248_folding [mitochondrion] => LEUTAm_no_1_rvs_complex [cytoplasm]. LEUTAm_no_1_rvs_complex_formation, no gene assigned.
- PAS_chr4_0011_folding [vacuolar membrane] => MALTt2_no_1_fwd_complex [cytoplasm]. MALTt2_no_1_fwd_complex_formation, no gene assigned.
- PAS_chr1-4_0570_folding [vacuolar membrane] => MANt2_no_1_fwd_complex [cytoplasm]. MANt2_no_1_fwd_complex_formation, no gene assigned.
- PAS_chr3_0181_folding [mitochondrion] => ME2m_no_1_fwd_complex [cytoplasm]. ME2m_no_1_fwd_complex_formation, no gene assigned.
- PAS_chr2-1_0351_folding [vacuolar membrane] => METt2r_no_1_fwd_complex [cytoplasm]. METt2r_no_1_fwd_complex_formation, no gene assigned.
- PAS_chr2-1_0351_folding [vacuolar membrane] => METt2r_no_1_rvs_complex [cytoplasm]. METt2r_no_1_rvs_complex_formation, no gene assigned.
- PAS_chr1-1_0221_folding [vacuolar membrane] => METt2r_no_2_fwd_complex [cytoplasm]. METt2r_no_2_fwd_complex_formation, no gene assigned.
- PAS_chr1-1_0221_folding [vacuolar membrane] => METt2r_no_2_rvs_complex [cytoplasm]. METt2r_no_2_rvs_complex_formation, no gene assigned.
- PAS_chr1-4_0632_folding [mitochondrion] => MTHFC_no_1_fwd_complex [cytoplasm]. MTHFC_no_1_fwd_complex_formation, no gene assigned.
- PAS_chr1-4_0632_folding [mitochondrion] => MTHFC_no_1_rvs_complex [cytoplasm]. MTHFC_no_1_rvs_complex_formation, no gene assigned.
- PAS_chr1-4_0632_folding [mitochondrion] => MTHFCm_no_1_fwd_complex [cytoplasm]. MTHFCm_no_1_fwd_complex_formation, no gene assigned.
- PAS_chr1-4_0632_folding [mitochondrion] => MTHFCm_no_1_rvs_complex [cytoplasm]. MTHFCm_no_1_rvs_complex_formation, no gene assigned.
- PAS_chr1-4_0299_folding [mitochondrion] => NADH2_u6cm_no_1_fwd_complex [cytoplasm]. NADH2_u6cm_no_1_fwd_complex_formation, no gene assigned.
- PAS_chr1-4_0299_folding [mitochondrion] => NADH2_u6m_no_1_fwd_complex [cytoplasm]. NADH2_u6m_no_1_fwd_complex_formation, no gene assigned.
- PAS_chr3_1119_folding [mitochondrion] => NADH2_u6m_no_2_fwd_complex [cytoplasm]. NADH2_u6m_no_2_fwd_complex_formation, no gene assigned.
- PAS_chr4_0248_folding [mitochondrion] => OMCDCm_no_1_fwd_complex [cytoplasm]. OMCDCm_no_1_fwd_complex_formation, no gene assigned.
- PAS_chr2-2_0278_folding [mitochondrion] => pepat_no_1_fwd_complex [cytoplasm]. pepat_no_1_fwd_complex_formation, no gene assigned.
- PAS_chr1-4_0615_folding [mitochondrion] => PIt2m_no_1_fwd_complex [cytoplasm]. PIt2m_no_1_fwd_complex_formation, no gene assigned.
- PAS_chr1-4_0615_folding [mitochondrion] => PIt2m_no_1_rvs_complex [cytoplasm]. PIt2m_no_1_rvs_complex_formation, no gene assigned.
- PAS_chr4_0598_folding [endoplasmic reticulum] => PSPHPL_no_1_fwd_complex [cytoplasm]. PSPHPL_no_1_fwd_complex_formation, no gene assigned.
- PAS_chr2-1_0545_folding [peroxisome] => PTE2x_no_1_fwd_complex [cytoplasm]. PTE2x_no_1_fwd_complex_formation, no gene assigned.
- PAS_chr2-2_0496_folding [mitochondrion] => PYR5CDm_no_1_fwd_complex [cytoplasm]. PYR5CDm_no_1_fwd_complex_formation, no gene assigned.
- PAS_chr4_0598_folding [endoplasmic reticulum] => SPHPL_no_1_fwd_complex [cytoplasm]. SPHPL_no_1_fwd_complex_formation, no gene assigned.
- PAS_chr2-2_0283_folding [mitochondrion] + PAS_chr3_1111_folding [mitochondrion] + PAS_chr1-4_0487_folding [mitochondrion] + PAS_chr4_0733_folding [mitochondrion] => SUCD2_u6m_no_1_fwd_complex [cytoplasm]. SUCD2_u6m_no_1_fwd_complex_formation, no gene assigned.
- PAS_chr2-2_0283_folding [mitochondrion] + PAS_chr3_1111_folding [mitochondrion] + PAS_chr1-4_0487_folding [mitochondrion] + PAS_chr4_0733_folding [mitochondrion] => SUCD2_u6m_no_1_rvs_complex [cytoplasm]. SUCD2_u6m_no_1_rvs_complex_formation, no gene assigned.
- PAS_chr1-4_0243_folding [mitochondrion] => THRD_Lm_no_1_fwd_complex [cytoplasm]. THRD_Lm_no_1_fwd_complex_formation, no gene assigned.
- PAS_chr1-4_0212_folding [nucleus] => YUMPS_no_1_fwd_complex [cytoplasm]. YUMPS_no_1_fwd_complex_formation, no gene assigned.
- PAS_chr1-4_0212_folding [nucleus] => YUMPS_no_1_rvs_complex [cytoplasm]. YUMPS_no_1_rvs_complex_formation, no gene assigned.
- PAS_chr1-3_0271_folding [mitochondrion] => YUMPS_no_2_fwd_complex [cytoplasm]. YUMPS_no_2_fwd_complex_formation, no gene assigned.
- PAS_chr1-3_0271_folding [mitochondrion] => YUMPS_no_2_rvs_complex [cytoplasm]. YUMPS_no_2_rvs_complex_formation, no gene assigned.
- PAS_chr1-1_0200_folding [mitochondrion] => TYRTAim_no_1_fwd_complex [cytoplasm]. TYRTAim_no_1_fwd_complex_formation, no gene assigned.
- PAS_chr1-4_0632_folding [mitochondrion] => FTHFLmi_no_1_fwd_complex [cytoplasm]. FTHFLmi_no_1_fwd_complex_formation, no gene assigned.
- PAS_chr4_0248_folding [mitochondrion] => VALTAim_no_1_fwd_complex [cytoplasm]. VALTAim_no_1_fwd_complex_formation, no gene assigned.
- PAS_chr4_0819_folding [mitochondrion] => PPTTm_no_1_fwd_complex [cytoplasm]. PPTTm_no_1_fwd_complex_formation, no gene assigned.
- PAS_chr1-3_0194_folding [mitochondrion] => HEMEOSm_no_1_fwd_complex [cytoplasm]. HEMEOSm_no_1_fwd_complex_formation, no gene assigned.
- PAS_chr2-1_0197_folding [mitochondrion] => ARAB14LO_no_1_fwd_complex [cytoplasm]. ARAB14LO_no_1_fwd_complex_formation, no gene assigned.
- PAS_chr2-1_0197_folding [mitochondrion] => ARAB14LO_no_1_rvs_complex [cytoplasm]. ARAB14LO_no_1_rvs_complex_formation, no gene assigned.
- PAS_chr3_0929_folding [endoplasmic reticulum] => 16GS_no_2_fwd_complex [cytoplasm]. 16GS_no_2_fwd_complex_formation, no gene assigned.

Subsystem: Transport